argininedegradationI(arginasepathway) in an organism or community that the file does not name
Subsystem of PlantCoreMetabolism v2.0.0 (cropsinsilico/tissue-specific-FBA-models), a genome-scale metabolic model of an organism or community that the file does not name. It holds 4 reactions.

- L-Arginine + H2O -> L-ORNITHINE + Urea in the mitochondrion. ARGINASE-RXN:Arginase (EC 3.5.3.1), no gene assigned.
- L-ORNITHINE + 2-KETOGLUTARATE <-> L-Glutamate + L GLUTAMATE GAMMA SEMIALDEHYDE in the mitochondrion. ORNITHINE-GLU-AMINOTRANSFERASE-RXN:Ornithine--oxo-acid aminotransferase (EC 2.6.1.13), no gene assigned.
- L GLUTAMATE GAMMA SEMIALDEHYDE <-> H+ + H2O + L-DELTA-PYRROLINE_5-CARBOXYLATE in the mitochondrion. SPONTPRO-RXN:NIL, no gene assigned.
- L-GLUTAMATE-GAMMA-SEMIALDEHYDE_c <-> L-DELTA1-PYRROLINE-5-CARBOXYLATE_c + H2O in the cytoplasm. SPONTPRO-RXN:NIL, no gene assigned.